De Novo Triacylglycerol Biosynthesis TG(15:0/24:0/18:1(9Z)) (SMP0167778, PW169447)

Organism: Rattus norvegicus
Category: Metabolite Pathway / Metabolic
Propagated by homology from SMP0017084

Summary
A triglyceride (TG, triacylglycerol, TAG, or triacylglyceride) is an ester derived from glycerol and three fatty acids. Triglycerides are the main constituents of body fat in humans and other animals, as well as vegetable fat. They are also present in the blood to enable the bidirectional transference of adipose fat and blood glucose from the liver, and are a major component of human skin oils. (Wikipedia) De novo biosynthesis of triglycerides is also known as the phosphatidic acid pathway, and it is mainly associated with the liver and adipose tissue. All membrane-localized enzymes are coloured dark green in the image. First, dihydroxyacetone phosphate (or glycerone phosphate) from glycolysis is used by the cytosolic enzyme glycerol-3-phosphate dehydrogenase [NAD(+)] to synthesize sn-glycerol 3-phosphate. Second, the mitochondrial outer membrane enzyme glycerol-3-phosphate acyltransferase esterifies an acyl-group to the sn-1 position of sn-glycerol 3-phosphate to form 1-acyl-sn-glycerol 3-phosphate (lysophosphatidic acid or LPA). The next three steps are localized to the endoplasmic reticulum membrane. The enzyme 1-acyl-sn-glycerol-3-phosphate acyltransferase converts LPA into phosphatidic acid (1,2-diacyl-sn-glycerol 3-phosphate) by esterifying an acyl-group to the sn-2 position of the glycerol backbone. Next, magnesium-dependent phosphatidate phosphatase catalyzes the conversion of phosphatidic acid into diacylglycerol. Last, the enzyme diacylglycerol O-acyltransferase synthesizes triacylglycerol from diacylglycerol and a fatty acyl-CoA.

Reactions among these elements
1. Dihydroxyacetone phosphate + NADH => Glycerol 3-phosphate + NAD; catalyst: Glycerol-3-phosphate dehydrogenase [NAD(+)], cytoplasmic
2. Pentadecanoyl-CoA + Glycerol 3-phosphate => Coenzyme A + LysoPA(15:0/0:0); catalyst: Glycerol-3-phosphate acyltransferase (Gpat2), glycerol-3-phosphate acyltransferase
3. LysoPA(15:0/0:0) + Tetracosanoyl-CoA   => Coenzyme A + PA(15:0/24:0); catalyst: 1-Acyl-sn-glycerol-3-phosphate acyltransferase
4. PA(15:0/24:0) + Water => DG(15:0/24:0/0:0) + Phosphate; catalyst: Phosphatidate phosphatase
5. DG(15:0/24:0/0:0) + Oleoyl-CoA => TG(15:0/24:0/18:1(9Z)) + Coenzyme A; catalyst: Diacylglycerol O-acyltransferase

Proteins
Glycerol-3-phosphate dehydrogenase [NAD(+)], cytoplasmic (Gpd1, Q5I0F4)

Metabolites
Coenzyme A; DG(15:0/24:0/0:0); Dihydroxyacetone phosphate; Glycerol 3-phosphate; Hydrogen Ion; LysoPA(15:0/0:0); NAD; NADH; Oleoyl-CoA; PA(15:0/24:0); Pentadecanoyl-CoA; Phosphate; Tetracosanoyl-CoA  ; TG(15:0/24:0/18:1(9Z)); Water

References
PMID 15057822, PMID 22673903